One subsystem of Lactobacillus iners LEAF 2052A-d (Tjmoutinho/Lactobacillus), a genome-scale metabolic model of Lactobacillus iners: 9 reactions and 4 genes.
The model file names no subsystems; reactions are grouped by the subsystem or pathway that their identifiers have in BiGG, VMH, KEGG or MetaCyc, so a group may be only a fragment of its pathway.

1. ATP:pantothenate 4'-phosphotransferase, EC 2.7.1.33
   ATP + PAN ⇌ ADP + H+ + 4-phosphopantothenate  (cytosol)
   Genes: 879302_._3_._peg_._302 or 879302_._3_._peg_._302

2. (R)-4'-Phosphopantothenate:L-cysteine ligase, EC 6.3.2.5
   CTP + L-Cysteine + 4-phosphopantothenate → PPi + CMP + 2 H+ + (R)-4'-Phosphopantothenoyl-L-cysteine  (cytosol)
   Genes: 879302_._3_._peg_._1066

3. ATP:pantothenate 4'-phosphotransferase, EC 2.7.1.33
   ATP + N-Pantothenoylcysteine ⇌ ADP + H+ + (R)-4'-Phosphopantothenoyl-L-cysteine  (cytosol)
   Genes: 879302_._3_._peg_._302

4. N-[(R)-4'-Phosphopantothenoyl]-L-cysteine carboxy-lyase, EC 4.1.1.36
   H+ + (R)-4'-Phosphopantothenoyl-L-cysteine → CO2 + Phosphopantetheine  (cytosol)
   Genes: 879302_._3_._peg_._1066 and 879302_._3_._peg_._1066

5. ATP:pantetheine-4'-phosphate adenylyltransferase, EC 2.7.7.3
   ATP + Phosphopantetheine ⇌ PPi + Dephospho-CoA  (cytosol)
   Genes: 879302_._3_._peg_._755

6. ATP:dephospho-CoA 3'-phosphotransferase, EC 2.7.1.24
   ATP + Dephospho-CoA → ADP + CoA + H+  (cytosol)
   Genes: 879302_._3_._peg_._1030

7. ATP:pantothenate 4'-phosphotransferase, EC 2.7.1.33, 2.7.1.34
   ATP + Pantetheine ⇌ ADP + H+ + Phosphopantetheine  (cytosol)
   Genes: 879302_._3_._peg_._302

8. [Acyl-carrier-protein] 4'-pantetheine-phosphohydrolase, EC 3.1.4.14
   2 H+ + Phosphopantetheine + apo-ACP → H2O + ACP  (cytosol)

9. (R)-4'-Phosphopantothenate:L-cysteine ligase, EC 6.3.2.5, 6.3.2.51
   ATP + L-Cysteine + 4-phosphopantothenate → PPi + AMP + 2 H+ + (R)-4'-Phosphopantothenoyl-L-cysteine  (cytosol)
   Genes: 879302_._3_._peg_._1066

Genes: 879302_._3_._peg_._1066, 879302_._3_._peg_._1030, 879302_._3_._peg_._755, 879302_._3_._peg_._302

Subsystem: Pantothenate and CoA biosynthesis